One subsystem of Enterobacter_cloacae (RamanLab/Metabolic-Modelling-of-the-ISS-Microbiome), a genome-scale metabolic model of Enterobacter cloacae: 9 reactions and 6 genes.
The model file names no subsystems; reactions are grouped by the subsystem or pathway that their identifiers have in BiGG, VMH, KEGG or MetaCyc, so a group may be only a fragment of its pathway.

1. 5-Amino-2-oxopentanoate:2-oxoglutarate aminotransferase, EC 2.6.1.9
   2-Oxoglutarate + L-histidinol-phosphate <-> L-Glutamate + imidazole acetol-phosphate  (cytosol)
   Genes: B1H42_04385

2. L-Histidinol-phosphate phosphohydrolase, EC 3.1.3.15
   H2O + L-histidinol-phosphate -> Phosphate + L-Histidinol  (cytosol)
   Genes: B1H42_04390

3. L-Histidinol:NAD+ oxidoreductase, EC 1.1.1.23
   NAD + L-Histidinol <-> NADH + H+ + L-Histidinal  (cytosol)
   Genes: B1H42_04380

4. L-Histidinal:NAD+ oxidoreductase, EC 1.1.1.23
   H2O + NAD + L-Histidinal -> NADH + 2 H+ + L-Histidine  (cytosol)
   Genes: B1H42_04380

5. Phosphoribosyl-ATP pyrophosphohydrolase, EC 3.6.1.31
   H2O + Phosphoribosyl-ATP -> PPi + 2 H+ + Phosphoribosyl-AMP  (cytosol)
   Genes: B1H42_04410

6. 1-(5-phospho-D-ribosyl)-AMP 1,6-hydrolase, EC 3.5.4.19
   H2O + Phosphoribosyl-AMP <-> phosphoribosylformiminoaicar-phosphate  (cytosol)
   Genes: B1H42_04410

7. N-(5'-Phospho-D-ribosylformimino)-5-amino-1- (5''-phospho-D-ribosyl)-4-imidazolecarboxamide ketol-isomerase, EC 5.3.1.16
   H+ + phosphoribosylformiminoaicar-phosphate <-> phosphoribulosylformimino-AICAR-phosphate  (cytosol)
   Genes: B1H42_04400

8. Imidazole-glycerol-3-phosphate synthase, EC 4.1.3.-, 4.3.2.10, 2.4.2.-
   L-Glutamine + phosphoribulosylformimino-AICAR-phosphate -> L-Glutamate + 2 H+ + D-erythro-imidazol-glycerol-phosphate + AICAR  (cytosol)
   Genes: B1H42_04405

9. D-erythro-1-(Imidazol-4-yl)glycerol 3-phosphate hydro-lyase, EC 4.2.1.19
   D-erythro-imidazol-glycerol-phosphate -> H2O + imidazole acetol-phosphate  (cytosol)
   Genes: B1H42_04390

Genes: B1H42_04385, B1H42_04390, B1H42_04380, B1H42_04410, B1H42_04400, B1H42_04405

Subsystem: Histidine metabolism